Nicotinate and nicotinamide metabolism in Megasphaera massiliensis
Subsystem of 1232428.0 (lanl/friendlyNets), a genome-scale metabolic model of Megasphaera massiliensis. It holds 16 reactions and 16 genes.
The model file names no subsystems; reactions are grouped by the subsystem or pathway that their identifiers have in BiGG, VMH, KEGG or MetaCyc, so a group may be only a fragment of its pathway.

1. NAD+ phosphohydrolase, EC 3.6.1.22, 3.6.1.9
   H2O + NAD → AMP + 2 H+ + Nicotinamide ribonucleotide  (cytosol)
   Genes: UBS53243.1

2. Nicotinamide ribonucleotide phosphohydrolase, EC 3.1.3.5
   Nicotinamide ribonucleotide + H2O → N-Ribosylnicotinamide + Phosphate  (cytosol)
   Genes: UBS53278.1

3. N-Ribosylnicotinamide:orthophosphate ribosyltransferase, EC 2.4.2.1
   Phosphate + N-Ribosylnicotinamide ⇌ H+ + Nicotinamide + Ribose 1-phosphate  (cytosol)
   Genes: UBS54258.1

4. Nicotinamide amidohydrolase, EC 3.5.1.19, 3.5.1.4
   Nicotinamide + H2O → Niacin + NH3  (cytosol)
   Genes: UBS53025.1

5. nicotinic acid mononucleotide pyrophosphorylase, EC 2.4.2.11, 6.3.4.21
   H2O + ATP + PRPP + Niacin → ADP + Phosphate + PPi + H+ + Nicotinate ribonucleotide  (cytosol)
   Genes: UBS53493.1

6. Nicotinate D-ribonucleotide phosphohydrolase, EC 3.1.3.5
   Nicotinate ribonucleotide + H2O → Nicotinate D-ribonucleoside + Phosphate  (cytosol)
   Genes: UBS54131.1 or UBS54130.1 or UBS54607.1 or UBS53278.1

7. Nicotinate D-ribonucleoside:orthophosphate ribosyltransferase, EC 2.4.2.1
   Phosphate + Nicotinate D-ribonucleoside ⇌ H+ + Niacin + Ribose 1-phosphate  (cytosol)
   Genes: UBS54258.1

8. Nicotinate D-ribonucleotide:diphosphate phosphoribosyltransferase, EC 2.4.2.11
   PPi + Nicotinate ribonucleotide ⇌ PRPP + Niacin  (cytosol)
   Genes: UBS53493.1

9. Nicotinate-nucleotide:pyrophosphate phosphoribosyltransferase (carboxylating), EC 2.4.2.19
   H+ + PRPP + Quinolinate → CO2 + PPi + Nicotinate ribonucleotide  (cytosol)
   Genes: UBS53501.1

10. Nicotinamide-D-ribonucleotide amidohydrolase, EC 3.5.1.42
   H2O + Nicotinamide ribonucleotide ⇌ NH3 + Nicotinate ribonucleotide  (cytosol)
   Genes: UBS53222.1

11. ATP:nicotinamide-nucleotide adenylyltransferase, EC 2.7.7.1, 2.7.7.18
   ATP + Nicotinate ribonucleotide ⇌ Deamido-NAD + PPi  (cytosol)
   Genes: UBS53431.1

12. deamido-NAD+:ammonia ligase (AMP-forming), EC 6.3.1.5, 6.3.5.1
   ATP + NH3 + Deamido-NAD → NAD + PPi + AMP + 2 H+  (cytosol)
   Genes: UBS53533.1

13. ATP:nicotinamide-nucleotide adenylyltransferase, EC 2.7.7.1, 2.7.7.18
   ATP + Nicotinamide ribonucleotide → NAD + PPi  (cytosol)
   Genes: UBS53431.1

14. ATP:NAD+ 2'-phosphotransferase, EC 2.7.1.23
   ATP + NAD → NADP + ADP + H+  (cytosol)
   Genes: UBS54472.1

15. L-aspartate:oxygen oxidoreductase, EC 1.4.3.16
   O2 + L-Aspartate → H2O2 + H+ + Iminoaspartate  (cytosol)
   Genes: UBS53288.1 or UBS53500.1

16. glycerone phosphate:iminosuccinate alkyltransferase (cyclizing), EC 2.5.1.72
   Glycerone-phosphate + Iminoaspartate → Quinolinate + 2 H2O + Phosphate  (cytosol)
   Genes: UBS53499.1

Genes: UBS53499.1, UBS54131.1, UBS54130.1, UBS54607.1, UBS53278.1, UBS53222.1, UBS53501.1, UBS53025.1, UBS53431.1, UBS54258.1, UBS53493.1, UBS53243.1, UBS54472.1, UBS53288.1, UBS53500.1, UBS53533.1